AGORA 1.03 Lactobacillus mucosae LM1: Phenylalanine metabolism
Organism: Lactobacillus mucosae LM1
8 reactions and 9 genes.

1. chorismate mutase (CHORM), EC 5.4.99.5
   chorismate => Prephenate  (cytosol)
   Genes: 1130798.3.peg.1574

2. L-arogenate:2-oxoglutarate aminotransferase (LARGNAT)
   L-Arogenate + Oxaloacetate <=> L-aspartate(1-) + Prephenate  (cytosol)
   Genes: 1130798.3.peg.1307 or 1130798.3.peg.193 or 1130798.3.peg.476 or 1130798.3.peg.650

3. prephenate dehydratase (PPNDH), EC 4.2.1.51, 4.2.1.91
   H+ + Prephenate => CO2 + H2O + keto-phenylpyruvate  (cytosol)
   Genes: 1130798.3.peg.1574

4. Phenylalanine Transaminase (PHETA1), EC 2.6.1.1, 2.6.1.5, 2.6.1.57
   2-Oxoglutarate + L-phenylalanine <=> L-glutamate(1-) + keto-phenylpyruvate  (cytosol)
   Genes: 1130798.3.peg.650

5. 3-deoxy-D-arabino-heptulosonate 7-phosphate synthetase (DDPA), EC 2.5.1.54
   D-Erythrose 4-phosphate + H2O + Phosphoenolpyruvate => 2-Dehydro-3-deoxy-D-arabino-heptonate 7-phosphate + phosphate  (cytosol)
   Genes: unknown genes and g.24465.CDS.1162

6. 3-dehydroquinate synthase (DHQS), EC 4.2.3.4
   2-Dehydro-3-deoxy-D-arabino-heptonate 7-phosphate => 3-Dehydroquinate + phosphate  (cytosol)
   Genes: g.24465.CDS.1067

7. 3-dehydroquinate dehydratase, irreversible (DHQTi), EC 4.2.1.10
   3-Dehydroquinate => 3-Dehydroshikimate + H2O  (cytosol)
   Genes: g.24465.CDS.1424

8. shikimate dehydrogenase (SHK3Dr), EC 1.1.1.25, 1.1.1.282
   3-Dehydroshikimate + H+ + NADPH <=> NADP+ + Shikimate  (cytosol)
   Genes: g.24465.CDS.1321

Genes: 1130798.3.peg.1574, g.24465.CDS.1162, g.24465.CDS.1067, g.24465.CDS.1424, 1130798.3.peg.1307, 1130798.3.peg.193, 1130798.3.peg.476, 1130798.3.peg.650, g.24465.CDS.1321